Protein assembly in an organism or community that the file does not name
Subsystem of RECON4_modified (SysBioChalmers/EnzymeConstrained_humanModels), a genome-scale metabolic model of an organism or community that the file does not name. It holds 24 reactions and 1 gene.

- 1827 ATP + 13 glycyl-tRNA(gly) + 2436 H2O + 63 L-alanyl-tRNA(ala) + 27 L-arginyl-tRNA(arg) + 17 L-asparaginyl-tRNA(asn) + 36 L-aspartyl-tRNA(asp) + 35 L-cysteinyl-tRNA(cys) + 20 L-glutaminyl-tRNA(gln) + 62 L-glutamyl-tRNA(glu) + 16 L-histidyl-tRNA(his) + 9 L-isoleucyl-tRNA(ile) + 64 L-leucyl-tRNA(leu) + 60 L-lysyl-tRNA(lys) + 7 L-methionyl-tRNA(met) + 35 L-phenylalanyl-tRNA(phe) + 24 L-prolyl-tRNA(pro) + 28 L-seryl-tRNA(ser) + 29 L-threonyl-tRNA(thr) + 2 L-tryptophanyl-tRNA(trp) + 19 L-tyrosyl-tRNA(tyr) + 43 L-valyl-tRNA(val) -> 1827 ADP + albumin + 1827 Pi + 63 tRNA(ala) + 27 tRNA(arg) + 17 tRNA(asn) + 36 tRNA(asp) + 35 tRNA(cys) + 20 tRNA(gln) + 62 tRNA(glu) + 13 tRNA(gly) + 16 tRNA(his) + 9 tRNA(ile) + 64 tRNA(leu) + 60 tRNA(lys) + 7 tRNA(met) + 35 tRNA(phe) + 24 tRNA(pro) + 28 tRNA(ser) + 29 tRNA(thr) + 2 tRNA(trp) + 19 tRNA(tyr) + 43 tRNA(val) in the cytosol. HMR_5151, no gene assigned.
- 1269 ATP + 16 glycyl-tRNA(gly) + 1692 H2O + 34 L-alanyl-tRNA(ala) + 16 L-arginyl-tRNA(arg) + 19 L-asparaginyl-tRNA(asn) + 25 L-aspartyl-tRNA(asp) + 3 L-cysteinyl-tRNA(cys) + 17 L-glutaminyl-tRNA(gln) + 29 L-glutamyl-tRNA(glu) + 9 L-histidyl-tRNA(his) + 20 L-isoleucyl-tRNA(ile) + 59 L-leucyl-tRNA(leu) + 26 L-lysyl-tRNA(lys) + 14 L-methionyl-tRNA(met) + 25 L-phenylalanyl-tRNA(phe) + 16 L-prolyl-tRNA(pro) + 30 L-seryl-tRNA(ser) + 29 L-threonyl-tRNA(thr) + 3 L-tryptophanyl-tRNA(trp) + 9 L-tyrosyl-tRNA(tyr) + 24 L-valyl-tRNA(val) -> 1269 ADP + antichymotrypsin + 1269 Pi + 34 tRNA(ala) + 16 tRNA(arg) + 19 tRNA(asn) + 25 tRNA(asp) + 3 tRNA(cys) + 17 tRNA(gln) + 29 tRNA(glu) + 16 tRNA(gly) + 9 tRNA(his) + 20 tRNA(ile) + 59 tRNA(leu) + 26 tRNA(lys) + 14 tRNA(met) + 25 tRNA(phe) + 16 tRNA(pro) + 30 tRNA(ser) + 29 tRNA(thr) + 3 tRNA(trp) + 9 tRNA(tyr) + 24 tRNA(val) in the cytosol. HMR_5152, no gene assigned.
- 1254 ATP + 24 glycyl-tRNA(gly) + 1672 H2O + 26 L-alanyl-tRNA(ala) + 7 L-arginyl-tRNA(arg) + 19 L-asparaginyl-tRNA(asn) + 24 L-aspartyl-tRNA(asp) + 3 L-cysteinyl-tRNA(cys) + 18 L-glutaminyl-tRNA(gln) + 32 L-glutamyl-tRNA(glu) + 13 L-histidyl-tRNA(his) + 20 L-isoleucyl-tRNA(ile) + 51 L-leucyl-tRNA(leu) + 34 L-lysyl-tRNA(lys) + 10 L-methionyl-tRNA(met) + 27 L-phenylalanyl-tRNA(phe) + 19 L-prolyl-tRNA(pro) + 25 L-seryl-tRNA(ser) + 30 L-threonyl-tRNA(thr) + 3 L-tryptophanyl-tRNA(trp) + 6 L-tyrosyl-tRNA(tyr) + 27 L-valyl-tRNA(val) -> 1254 ADP + antitrypsin + 1254 Pi + 26 tRNA(ala) + 7 tRNA(arg) + 19 tRNA(asn) + 24 tRNA(asp) + 3 tRNA(cys) + 18 tRNA(gln) + 32 tRNA(glu) + 24 tRNA(gly) + 13 tRNA(his) + 20 tRNA(ile) + 51 tRNA(leu) + 34 tRNA(lys) + 10 tRNA(met) + 27 tRNA(phe) + 19 tRNA(pro) + 25 tRNA(ser) + 30 tRNA(thr) + 3 tRNA(trp) + 6 tRNA(tyr) + 27 tRNA(val) in the cytosol. HMR_5153, no gene assigned.
- 13683 ATP + 207 glycyl-tRNA(gly) + 18244 H2O + 275 L-alanyl-tRNA(ala) + 150 L-arginyl-tRNA(arg) + 247 L-asparaginyl-tRNA(asn) + 233 L-aspartyl-tRNA(asp) + 25 L-cysteinyl-tRNA(cys) + 230 L-glutaminyl-tRNA(gln) + 298 L-glutamyl-tRNA(glu) + 115 L-histidyl-tRNA(his) + 285 L-isoleucyl-tRNA(ile) + 533 L-leucyl-tRNA(leu) + 357 L-lysyl-tRNA(lys) + 79 L-methionyl-tRNA(met) + 224 L-phenylalanyl-tRNA(phe) + 171 L-prolyl-tRNA(pro) + 392 L-seryl-tRNA(ser) + 300 L-threonyl-tRNA(thr) + 37 L-tryptophanyl-tRNA(trp) + 151 L-tyrosyl-tRNA(tyr) + 252 L-valyl-tRNA(val) -> 13683 ADP + apoB100 + 13683 Pi + 275 tRNA(ala) + 150 tRNA(arg) + 247 tRNA(asn) + 233 tRNA(asp) + 25 tRNA(cys) + 230 tRNA(gln) + 298 tRNA(glu) + 207 tRNA(gly) + 115 tRNA(his) + 285 tRNA(ile) + 533 tRNA(leu) + 357 tRNA(lys) + 79 tRNA(met) + 224 tRNA(phe) + 171 tRNA(pro) + 392 tRNA(ser) + 300 tRNA(thr) + 37 tRNA(trp) + 151 tRNA(tyr) + 252 tRNA(val) in the cytosol. HMR_5154, no gene assigned.
- 372 ATP + 6 glycyl-tRNA(gly) + 496 H2O + 11 L-alanyl-tRNA(ala) + 9 L-arginyl-tRNA(arg) + L-asparaginyl-tRNA(asn) + 8 L-aspartyl-tRNA(asp) + 2 L-cysteinyl-tRNA(cys) + 7 L-glutaminyl-tRNA(gln) + 5 L-glutamyl-tRNA(glu) + L-histidyl-tRNA(his) + 4 L-isoleucyl-tRNA(ile) + 20 L-leucyl-tRNA(leu) + 4 L-lysyl-tRNA(lys) + 5 L-methionyl-tRNA(met) + 3 L-phenylalanyl-tRNA(phe) + 9 L-prolyl-tRNA(pro) + 8 L-seryl-tRNA(ser) + 6 L-threonyl-tRNA(thr) + 4 L-tyrosyl-tRNA(tyr) + 11 L-valyl-tRNA(val) -> 372 ADP + apo-[ACP] + 372 Pi + 11 tRNA(ala) + 9 tRNA(arg) + tRNA(asn) + 8 tRNA(asp) + 2 tRNA(cys) + 7 tRNA(gln) + 5 tRNA(glu) + 6 tRNA(gly) + tRNA(his) + 4 tRNA(ile) + 20 tRNA(leu) + 4 tRNA(lys) + 5 tRNA(met) + 3 tRNA(phe) + 9 tRNA(pro) + 8 tRNA(ser) + 6 tRNA(thr) + 4 tRNA(tyr) + 11 tRNA(val) in the cytosol. HMR_5155, no gene assigned.
- 261 ATP + 3 glycyl-tRNA(gly) + 348 H2O + 3 L-alanyl-tRNA(ala) + L-arginyl-tRNA(arg) + L-asparaginyl-tRNA(asn) + 13 L-aspartyl-tRNA(asp) + L-cysteinyl-tRNA(cys) + 3 L-glutaminyl-tRNA(gln) + 9 L-glutamyl-tRNA(glu) + L-histidyl-tRNA(his) + 8 L-isoleucyl-tRNA(ile) + 10 L-leucyl-tRNA(leu) + 7 L-lysyl-tRNA(lys) + 5 L-methionyl-tRNA(met) + 3 L-phenylalanyl-tRNA(phe) + 5 L-prolyl-tRNA(pro) + 3 L-seryl-tRNA(ser) + L-threonyl-tRNA(thr) + 4 L-tyrosyl-tRNA(tyr) + 6 L-valyl-tRNA(val) -> 261 ADP + mitoApo-[ACP] + 261 Pi + 3 tRNA(ala) + tRNA(arg) + tRNA(asn) + 13 tRNA(asp) + tRNA(cys) + 3 tRNA(gln) + 9 tRNA(glu) + 3 tRNA(gly) + tRNA(his) + 8 tRNA(ile) + 10 tRNA(leu) + 7 tRNA(lys) + 5 tRNA(met) + 3 tRNA(phe) + 5 tRNA(pro) + 3 tRNA(ser) + tRNA(thr) + 4 tRNA(tyr) + 6 tRNA(val) in the cytosol. HMR_5156, no gene assigned.
- 249 ATP + 3 glycyl-tRNA(gly) + 332 H2O + 5 L-alanyl-tRNA(ala) + 4 L-arginyl-tRNA(arg) + L-asparaginyl-tRNA(asn) + 4 L-aspartyl-tRNA(asp) + 3 L-glutaminyl-tRNA(gln) + 8 L-glutamyl-tRNA(glu) + 4 L-isoleucyl-tRNA(ile) + 12 L-leucyl-tRNA(leu) + 9 L-lysyl-tRNA(lys) + 2 L-methionyl-tRNA(met) + 4 L-phenylalanyl-tRNA(phe) + 4 L-prolyl-tRNA(pro) + 9 L-seryl-tRNA(ser) + 3 L-threonyl-tRNA(thr) + L-tryptophanyl-tRNA(trp) + 7 L-valyl-tRNA(val) -> 249 ADP + apoC1 + 249 Pi + 5 tRNA(ala) + 4 tRNA(arg) + tRNA(asn) + 4 tRNA(asp) + 3 tRNA(gln) + 8 tRNA(glu) + 3 tRNA(gly) + 4 tRNA(ile) + 12 tRNA(leu) + 9 tRNA(lys) + 2 tRNA(met) + 4 tRNA(phe) + 4 tRNA(pro) + 9 tRNA(ser) + 3 tRNA(thr) + tRNA(trp) + 7 tRNA(val) in the cytosol. HMR_5157, no gene assigned.
- 303 ATP + 5 glycyl-tRNA(gly) + 404 H2O + 7 L-alanyl-tRNA(ala) + 2 L-arginyl-tRNA(arg) + L-asparaginyl-tRNA(asn) + 4 L-aspartyl-tRNA(asp) + 8 L-glutaminyl-tRNA(gln) + 8 L-glutamyl-tRNA(glu) + L-isoleucyl-tRNA(ile) + 15 L-leucyl-tRNA(leu) + 6 L-lysyl-tRNA(lys) + 3 L-methionyl-tRNA(met) + 4 L-phenylalanyl-tRNA(phe) + 5 L-prolyl-tRNA(pro) + 9 L-seryl-tRNA(ser) + 10 L-threonyl-tRNA(thr) + L-tryptophanyl-tRNA(trp) + 5 L-tyrosyl-tRNA(tyr) + 7 L-valyl-tRNA(val) -> 303 ADP + apoC2 + 303 Pi + 7 tRNA(ala) + 2 tRNA(arg) + tRNA(asn) + 4 tRNA(asp) + 8 tRNA(gln) + 8 tRNA(glu) + 5 tRNA(gly) + tRNA(ile) + 15 tRNA(leu) + 6 tRNA(lys) + 3 tRNA(met) + 4 tRNA(phe) + 5 tRNA(pro) + 9 tRNA(ser) + 10 tRNA(thr) + tRNA(trp) + 5 tRNA(tyr) + 7 tRNA(val) in the cytosol. HMR_5158, no gene assigned.
- 297 ATP + 3 glycyl-tRNA(gly) + 396 H2O + 15 L-alanyl-tRNA(ala) + 4 L-arginyl-tRNA(arg) + 7 L-aspartyl-tRNA(asp) + 6 L-glutaminyl-tRNA(gln) + 5 L-glutamyl-tRNA(glu) + L-histidyl-tRNA(his) + 11 L-leucyl-tRNA(leu) + 6 L-lysyl-tRNA(lys) + 3 L-methionyl-tRNA(met) + 4 L-phenylalanyl-tRNA(phe) + 3 L-prolyl-tRNA(pro) + 12 L-seryl-tRNA(ser) + 5 L-threonyl-tRNA(thr) + 3 L-tryptophanyl-tRNA(trp) + 2 L-tyrosyl-tRNA(tyr) + 9 L-valyl-tRNA(val) -> 297 ADP + apoC3 + 297 Pi + 15 tRNA(ala) + 4 tRNA(arg) + 7 tRNA(asp) + 6 tRNA(gln) + 5 tRNA(glu) + 3 tRNA(gly) + tRNA(his) + 11 tRNA(leu) + 6 tRNA(lys) + 3 tRNA(met) + 4 tRNA(phe) + 3 tRNA(pro) + 12 tRNA(ser) + 5 tRNA(thr) + 3 tRNA(trp) + 2 tRNA(tyr) + 9 tRNA(val) in the cytosol. HMR_5159, no gene assigned.
- 8022 ATP + 262 glycyl-tRNA(gly) + 10696 H2O + 134 L-alanyl-tRNA(ala) + 134 L-arginyl-tRNA(arg) + 138 L-asparaginyl-tRNA(asn) + 176 L-aspartyl-tRNA(asp) + 48 L-cysteinyl-tRNA(cys) + 110 L-glutaminyl-tRNA(gln) + 186 L-glutamyl-tRNA(glu) + 62 L-histidyl-tRNA(his) + 104 L-isoleucyl-tRNA(ile) + 166 L-leucyl-tRNA(leu) + 154 L-lysyl-tRNA(lys) + 48 L-methionyl-tRNA(met) + 98 L-phenylalanyl-tRNA(phe) + 114 L-prolyl-tRNA(pro) + 278 L-seryl-tRNA(ser) + 182 L-threonyl-tRNA(thr) + 60 L-tryptophanyl-tRNA(trp) + 98 L-tyrosyl-tRNA(tyr) + 122 L-valyl-tRNA(val) -> 8022 ADP + fibrinogen + 8022 Pi + 134 tRNA(ala) + 134 tRNA(arg) + 138 tRNA(asn) + 176 tRNA(asp) + 48 tRNA(cys) + 110 tRNA(gln) + 186 tRNA(glu) + 262 tRNA(gly) + 62 tRNA(his) + 104 tRNA(ile) + 166 tRNA(leu) + 154 tRNA(lys) + 48 tRNA(met) + 98 tRNA(phe) + 114 tRNA(pro) + 278 tRNA(ser) + 182 tRNA(thr) + 60 tRNA(trp) + 98 tRNA(tyr) + 122 tRNA(val) in the cytosol. HMR_5160, no gene assigned.
- 1218 ATP + 31 glycyl-tRNA(gly) + 1624 H2O + 30 L-alanyl-tRNA(ala) + 9 L-arginyl-tRNA(arg) + 21 L-asparaginyl-tRNA(asn) + 25 L-aspartyl-tRNA(asp) + 12 L-cysteinyl-tRNA(cys) + 17 L-glutaminyl-tRNA(gln) + 25 L-glutamyl-tRNA(glu) + 13 L-histidyl-tRNA(his) + 18 L-isoleucyl-tRNA(ile) + 31 L-leucyl-tRNA(leu) + 35 L-lysyl-tRNA(lys) + 5 L-methionyl-tRNA(met) + 8 L-phenylalanyl-tRNA(phe) + 21 L-prolyl-tRNA(pro) + 18 L-seryl-tRNA(ser) + 22 L-threonyl-tRNA(thr) + 8 L-tryptophanyl-tRNA(trp) + 21 L-tyrosyl-tRNA(tyr) + 36 L-valyl-tRNA(val) -> 1218 ADP + haptoglobin + 1218 Pi + 30 tRNA(ala) + 9 tRNA(arg) + 21 tRNA(asn) + 25 tRNA(asp) + 12 tRNA(cys) + 17 tRNA(gln) + 25 tRNA(glu) + 31 tRNA(gly) + 13 tRNA(his) + 18 tRNA(ile) + 31 tRNA(leu) + 35 tRNA(lys) + 5 tRNA(met) + 8 tRNA(phe) + 21 tRNA(pro) + 18 tRNA(ser) + 22 tRNA(thr) + 8 tRNA(trp) + 21 tRNA(tyr) + 36 tRNA(val) in the cytosol. HMR_5161, no gene assigned.
- 2430 ATP + 62 glycyl-tRNA(gly) + 3240 H2O + 37 L-alanyl-tRNA(ala) + 42 L-arginyl-tRNA(arg) + 40 L-asparaginyl-tRNA(asn) + 36 L-aspartyl-tRNA(asp) + 48 L-cysteinyl-tRNA(cys) + 31 L-glutaminyl-tRNA(gln) + 56 L-glutamyl-tRNA(glu) + 24 L-histidyl-tRNA(his) + 22 L-isoleucyl-tRNA(ile) + 48 L-leucyl-tRNA(leu) + 49 L-lysyl-tRNA(lys) + 11 L-methionyl-tRNA(met) + 21 L-phenylalanyl-tRNA(phe) + 69 L-prolyl-tRNA(pro) + 56 L-seryl-tRNA(ser) + 61 L-threonyl-tRNA(thr) + 19 L-tryptophanyl-tRNA(trp) + 30 L-tyrosyl-tRNA(tyr) + 48 L-valyl-tRNA(val) -> 2430 ADP + 2430 Pi + plasminogen + 37 tRNA(ala) + 42 tRNA(arg) + 40 tRNA(asn) + 36 tRNA(asp) + 48 tRNA(cys) + 31 tRNA(gln) + 56 tRNA(glu) + 62 tRNA(gly) + 24 tRNA(his) + 22 tRNA(ile) + 48 tRNA(leu) + 49 tRNA(lys) + 11 tRNA(met) + 21 tRNA(phe) + 69 tRNA(pro) + 56 tRNA(ser) + 61 tRNA(thr) + 19 tRNA(trp) + 30 tRNA(tyr) + 48 tRNA(val) in the cytosol. HMR_5162, no gene assigned.
- 1866 ATP + 49 glycyl-tRNA(gly) + 2488 H2O + 42 L-alanyl-tRNA(ala) + 44 L-arginyl-tRNA(arg) + 25 L-asparaginyl-tRNA(asn) + 35 L-aspartyl-tRNA(asp) + 26 L-cysteinyl-tRNA(cys) + 26 L-glutaminyl-tRNA(gln) + 51 L-glutamyl-tRNA(glu) + 13 L-histidyl-tRNA(his) + 22 L-isoleucyl-tRNA(ile) + 51 L-leucyl-tRNA(leu) + 29 L-lysyl-tRNA(lys) + 9 L-methionyl-tRNA(met) + 21 L-phenylalanyl-tRNA(phe) + 33 L-prolyl-tRNA(pro) + 38 L-seryl-tRNA(ser) + 36 L-threonyl-tRNA(thr) + 14 L-tryptophanyl-tRNA(trp) + 21 L-tyrosyl-tRNA(tyr) + 37 L-valyl-tRNA(val) -> 1866 ADP + 1866 Pi + prothrombin + 42 tRNA(ala) + 44 tRNA(arg) + 25 tRNA(asn) + 35 tRNA(asp) + 26 tRNA(cys) + 26 tRNA(gln) + 51 tRNA(glu) + 49 tRNA(gly) + 13 tRNA(his) + 22 tRNA(ile) + 51 tRNA(leu) + 29 tRNA(lys) + 9 tRNA(met) + 21 tRNA(phe) + 33 tRNA(pro) + 38 tRNA(ser) + 36 tRNA(thr) + 14 tRNA(trp) + 21 tRNA(tyr) + 37 tRNA(val) in the cytosol. HMR_5163, no gene assigned.
- 2094 ATP + 52 glycyl-tRNA(gly) + 2792 H2O + 61 L-alanyl-tRNA(ala) + 27 L-arginyl-tRNA(arg) + 34 L-asparaginyl-tRNA(asn) + 45 L-aspartyl-tRNA(asp) + 40 L-cysteinyl-tRNA(cys) + 17 L-glutaminyl-tRNA(gln) + 42 L-glutamyl-tRNA(glu) + 19 L-histidyl-tRNA(his) + 15 L-isoleucyl-tRNA(ile) + 65 L-leucyl-tRNA(leu) + 58 L-lysyl-tRNA(lys) + 10 L-methionyl-tRNA(met) + 28 L-phenylalanyl-tRNA(phe) + 32 L-prolyl-tRNA(pro) + 41 L-seryl-tRNA(ser) + 30 L-threonyl-tRNA(thr) + 8 L-tryptophanyl-tRNA(trp) + 26 L-tyrosyl-tRNA(tyr) + 48 L-valyl-tRNA(val) -> m00186c + 2094 ADP + 2094 Pi + 61 tRNA(ala) + 27 tRNA(arg) + 34 tRNA(asn) + 45 tRNA(asp) + 40 tRNA(cys) + 17 tRNA(gln) + 42 tRNA(glu) + 52 tRNA(gly) + 19 tRNA(his) + 15 tRNA(ile) + 65 tRNA(leu) + 58 tRNA(lys) + 10 tRNA(met) + 28 tRNA(phe) + 32 tRNA(pro) + 41 tRNA(ser) + 30 tRNA(thr) + 8 tRNA(trp) + 26 tRNA(tyr) + 48 tRNA(val) in the cytosol. HMR_5164, no gene assigned.
- 951 ATP + 18 glycyl-tRNA(gly) + 1268 H2O + 39 L-alanyl-tRNA(ala) + 34 L-arginyl-tRNA(arg) + L-asparaginyl-tRNA(asn) + 11 L-aspartyl-tRNA(asp) + 2 L-cysteinyl-tRNA(cys) + 32 L-glutaminyl-tRNA(gln) + 40 L-glutamyl-tRNA(glu) + 2 L-histidyl-tRNA(his) + 2 L-isoleucyl-tRNA(ile) + 41 L-leucyl-tRNA(leu) + 13 L-lysyl-tRNA(lys) + 8 L-methionyl-tRNA(met) + 4 L-phenylalanyl-tRNA(phe) + 8 L-prolyl-tRNA(pro) + 14 L-seryl-tRNA(ser) + 12 L-threonyl-tRNA(thr) + 8 L-tryptophanyl-tRNA(trp) + 4 L-tyrosyl-tRNA(tyr) + 24 L-valyl-tRNA(val) -> 951 ADP + apoE + 951 Pi + 39 tRNA(ala) + 34 tRNA(arg) + tRNA(asn) + 11 tRNA(asp) + 2 tRNA(cys) + 32 tRNA(gln) + 40 tRNA(glu) + 18 tRNA(gly) + 2 tRNA(his) + 2 tRNA(ile) + 41 tRNA(leu) + 13 tRNA(lys) + 8 tRNA(met) + 4 tRNA(phe) + 8 tRNA(pro) + 14 tRNA(ser) + 12 tRNA(thr) + 8 tRNA(trp) + 4 tRNA(tyr) + 24 tRNA(val) in the cytosol. HMR_5165, no gene assigned.
- 801 ATP + 11 glycyl-tRNA(gly) + 1068 H2O + 23 L-alanyl-tRNA(ala) + 17 L-arginyl-tRNA(arg) + 5 L-asparaginyl-tRNA(asn) + 16 L-aspartyl-tRNA(asp) + 19 L-glutaminyl-tRNA(gln) + 30 L-glutamyl-tRNA(glu) + 6 L-histidyl-tRNA(his) + 41 L-leucyl-tRNA(leu) + 22 L-lysyl-tRNA(lys) + 4 L-methionyl-tRNA(met) + 8 L-phenylalanyl-tRNA(phe) + 10 L-prolyl-tRNA(pro) + 16 L-seryl-tRNA(ser) + 12 L-threonyl-tRNA(thr) + 5 L-tryptophanyl-tRNA(trp) + 7 L-tyrosyl-tRNA(tyr) + 15 L-valyl-tRNA(val) -> 801 ADP + apoA1 + 801 Pi + 23 tRNA(ala) + 17 tRNA(arg) + 5 tRNA(asn) + 16 tRNA(asp) + 19 tRNA(gln) + 30 tRNA(glu) + 11 tRNA(gly) + 6 tRNA(his) + 41 tRNA(leu) + 22 tRNA(lys) + 4 tRNA(met) + 8 tRNA(phe) + 10 tRNA(pro) + 16 tRNA(ser) + 12 tRNA(thr) + 5 tRNA(trp) + 7 tRNA(tyr) + 15 tRNA(val) in the cytosol. HMR_5166 (EC 3.4.24.19), encoded by BMP1.
- 315 ATP + 5 glycyl-tRNA(gly) + 420 H2O + 8 L-alanyl-tRNA(ala) + 3 L-asparaginyl-tRNA(asn) + 7 L-aspartyl-tRNA(asp) + 5 L-cysteinyl-tRNA(cys) + 5 L-glutaminyl-tRNA(gln) + 10 L-glutamyl-tRNA(glu) + L-histidyl-tRNA(his) + 4 L-isoleucyl-tRNA(ile) + 6 L-leucyl-tRNA(leu) + 12 L-lysyl-tRNA(lys) + 3 L-methionyl-tRNA(met) + 9 L-phenylalanyl-tRNA(phe) + 3 L-prolyl-tRNA(pro) + 7 L-seryl-tRNA(ser) + 4 L-threonyl-tRNA(thr) + L-tryptophanyl-tRNA(trp) + L-tyrosyl-tRNA(tyr) + 11 L-valyl-tRNA(val) -> 315 ADP + 315 Pi + thioredoxin + 8 tRNA(ala) + 3 tRNA(asn) + 7 tRNA(asp) + 5 tRNA(cys) + 5 tRNA(gln) + 10 tRNA(glu) + 5 tRNA(gly) + tRNA(his) + 4 tRNA(ile) + 6 tRNA(leu) + 12 tRNA(lys) + 3 tRNA(met) + 9 tRNA(phe) + 3 tRNA(pro) + 7 tRNA(ser) + 4 tRNA(thr) + tRNA(trp) + tRNA(tyr) + 11 tRNA(val) in the cytosol. HMR_5167, no gene assigned.
- 498 ATP + 10 glycyl-tRNA(gly) + 664 H2O + 11 L-alanyl-tRNA(ala) + 9 L-arginyl-tRNA(arg) + 4 L-asparaginyl-tRNA(asn) + 12 L-aspartyl-tRNA(asp) + 3 L-cysteinyl-tRNA(cys) + 10 L-glutaminyl-tRNA(gln) + 6 L-glutamyl-tRNA(glu) + 3 L-histidyl-tRNA(his) + 9 L-isoleucyl-tRNA(ile) + 15 L-leucyl-tRNA(leu) + 11 L-lysyl-tRNA(lys) + 4 L-methionyl-tRNA(met) + 6 L-phenylalanyl-tRNA(phe) + 12 L-prolyl-tRNA(pro) + 8 L-seryl-tRNA(ser) + 12 L-threonyl-tRNA(thr) + 2 L-tryptophanyl-tRNA(trp) + 2 L-tyrosyl-tRNA(tyr) + 17 L-valyl-tRNA(val) -> 498 ADP + mitothioredoxin + 498 Pi + 11 tRNA(ala) + 9 tRNA(arg) + 4 tRNA(asn) + 12 tRNA(asp) + 3 tRNA(cys) + 10 tRNA(gln) + 6 tRNA(glu) + 10 tRNA(gly) + 3 tRNA(his) + 9 tRNA(ile) + 15 tRNA(leu) + 11 tRNA(lys) + 4 tRNA(met) + 6 tRNA(phe) + 12 tRNA(pro) + 8 tRNA(ser) + 12 tRNA(thr) + 2 tRNA(trp) + 2 tRNA(tyr) + 17 tRNA(val) in the cytosol. HMR_5168, no gene assigned.
- 855 ATP + 21 glycyl-tRNA(gly) + 1140 H2O + 21 L-alanyl-tRNA(ala) + 20 L-arginyl-tRNA(arg) + 11 L-asparaginyl-tRNA(asn) + 10 L-aspartyl-tRNA(asp) + 5 L-cysteinyl-tRNA(cys) + 17 L-glutaminyl-tRNA(gln) + 22 L-glutamyl-tRNA(glu) + 6 L-histidyl-tRNA(his) + 10 L-isoleucyl-tRNA(ile) + 31 L-leucyl-tRNA(leu) + 19 L-lysyl-tRNA(lys) + 12 L-methionyl-tRNA(met) + 6 L-phenylalanyl-tRNA(phe) + 12 L-prolyl-tRNA(pro) + 20 L-seryl-tRNA(ser) + 12 L-threonyl-tRNA(thr) + 5 L-tryptophanyl-tRNA(trp) + 4 L-tyrosyl-tRNA(tyr) + 21 L-valyl-tRNA(val) -> 855 ADP + 855 Pi + STAR + 21 tRNA(ala) + 20 tRNA(arg) + 11 tRNA(asn) + 10 tRNA(asp) + 5 tRNA(cys) + 17 tRNA(gln) + 22 tRNA(glu) + 21 tRNA(gly) + 6 tRNA(his) + 10 tRNA(ile) + 31 tRNA(leu) + 19 tRNA(lys) + 12 tRNA(met) + 6 tRNA(phe) + 12 tRNA(pro) + 20 tRNA(ser) + 12 tRNA(thr) + 5 tRNA(trp) + 4 tRNA(tyr) + 21 tRNA(val) in the cytosol. HMR_5169, no gene assigned.
- 579 ATP + 13 glycyl-tRNA(gly) + 772 H2O + 10 L-alanyl-tRNA(ala) + 4 L-arginyl-tRNA(arg) + 3 L-asparaginyl-tRNA(asn) + 9 L-aspartyl-tRNA(asp) + 8 L-cysteinyl-tRNA(cys) + 4 L-glutaminyl-tRNA(gln) + 11 L-glutamyl-tRNA(glu) + 3 L-histidyl-tRNA(his) + 12 L-isoleucyl-tRNA(ile) + 28 L-leucyl-tRNA(leu) + 11 L-lysyl-tRNA(lys) + 4 L-methionyl-tRNA(met) + 5 L-phenylalanyl-tRNA(phe) + 19 L-prolyl-tRNA(pro) + 20 L-seryl-tRNA(ser) + 10 L-threonyl-tRNA(thr) + 3 L-tryptophanyl-tRNA(trp) + 4 L-tyrosyl-tRNA(tyr) + 12 L-valyl-tRNA(val) -> 579 ADP + GM2A + 579 Pi + 10 tRNA(ala) + 4 tRNA(arg) + 3 tRNA(asn) + 9 tRNA(asp) + 8 tRNA(cys) + 4 tRNA(gln) + 11 tRNA(glu) + 13 tRNA(gly) + 3 tRNA(his) + 12 tRNA(ile) + 28 tRNA(leu) + 11 tRNA(lys) + 4 tRNA(met) + 5 tRNA(phe) + 19 tRNA(pro) + 20 tRNA(ser) + 10 tRNA(thr) + 3 tRNA(trp) + 4 tRNA(tyr) + 12 tRNA(val) in the cytosol. HMR_5170, no gene assigned.
- 975 ATP + 28 glycyl-tRNA(gly) + 1300 H2O + 38 L-alanyl-tRNA(ala) + 23 L-arginyl-tRNA(arg) + 5 L-asparaginyl-tRNA(asn) + 14 L-aspartyl-tRNA(asp) + 6 L-cysteinyl-tRNA(cys) + 7 L-glutaminyl-tRNA(gln) + 15 L-glutamyl-tRNA(glu) + 10 L-histidyl-tRNA(his) + 6 L-isoleucyl-tRNA(ile) + 37 L-leucyl-tRNA(leu) + 14 L-lysyl-tRNA(lys) + 14 L-methionyl-tRNA(met) + 10 L-phenylalanyl-tRNA(phe) + 26 L-prolyl-tRNA(pro) + 25 L-seryl-tRNA(ser) + 10 L-threonyl-tRNA(thr) + 3 L-tryptophanyl-tRNA(trp) + 14 L-tyrosyl-tRNA(tyr) + 20 L-valyl-tRNA(val) -> 975 ADP + apocytochrome-C + 975 Pi + 38 tRNA(ala) + 23 tRNA(arg) + 5 tRNA(asn) + 14 tRNA(asp) + 6 tRNA(cys) + 7 tRNA(gln) + 15 tRNA(glu) + 28 tRNA(gly) + 10 tRNA(his) + 6 tRNA(ile) + 37 tRNA(leu) + 14 tRNA(lys) + 14 tRNA(met) + 10 tRNA(phe) + 26 tRNA(pro) + 25 tRNA(ser) + 10 tRNA(thr) + 3 tRNA(trp) + 14 tRNA(tyr) + 20 tRNA(val) in the cytosol. HMR_5171, no gene assigned.
- 1050 ATP + 18 glycyl-tRNA(gly) + 1400 H2O + 22 L-alanyl-tRNA(ala) + 12 L-arginyl-tRNA(arg) + 12 L-asparaginyl-tRNA(asn) + 26 L-aspartyl-tRNA(asp) + 6 L-cysteinyl-tRNA(cys) + 14 L-glutaminyl-tRNA(gln) + 15 L-glutamyl-tRNA(glu) + 9 L-histidyl-tRNA(his) + 12 L-isoleucyl-tRNA(ile) + 39 L-leucyl-tRNA(leu) + 18 L-lysyl-tRNA(lys) + 8 L-methionyl-tRNA(met) + 20 L-phenylalanyl-tRNA(phe) + 15 L-prolyl-tRNA(pro) + 31 L-seryl-tRNA(ser) + 25 L-threonyl-tRNA(thr) + 7 L-tryptophanyl-tRNA(trp) + 13 L-tyrosyl-tRNA(tyr) + 28 L-valyl-tRNA(val) -> 1050 ADP + glycogenin + 1050 Pi + 22 tRNA(ala) + 12 tRNA(arg) + 12 tRNA(asn) + 26 tRNA(asp) + 6 tRNA(cys) + 14 tRNA(gln) + 15 tRNA(glu) + 18 tRNA(gly) + 9 tRNA(his) + 12 tRNA(ile) + 39 tRNA(leu) + 18 tRNA(lys) + 8 tRNA(met) + 20 tRNA(phe) + 15 tRNA(pro) + 31 tRNA(ser) + 25 tRNA(thr) + 7 tRNA(trp) + 13 tRNA(tyr) + 28 tRNA(val) in the cytosol. HMR_5172, no gene assigned.
- 1404 ATP + 28 glycyl-tRNA(gly) + 1872 H2O + 31 L-alanyl-tRNA(ala) + 19 L-arginyl-tRNA(arg) + 19 L-asparaginyl-tRNA(asn) + 27 L-aspartyl-tRNA(asp) + 19 L-cysteinyl-tRNA(cys) + 16 L-glutaminyl-tRNA(gln) + 34 L-glutamyl-tRNA(glu) + 13 L-histidyl-tRNA(his) + 29 L-isoleucyl-tRNA(ile) + 47 L-leucyl-tRNA(leu) + 33 L-lysyl-tRNA(lys) + 15 L-methionyl-tRNA(met) + 22 L-phenylalanyl-tRNA(phe) + 20 L-prolyl-tRNA(pro) + 37 L-seryl-tRNA(ser) + 18 L-threonyl-tRNA(thr) + 14 L-tyrosyl-tRNA(tyr) + 27 L-valyl-tRNA(val) -> 1404 ADP + 1404 Pi + PPARA + 31 tRNA(ala) + 19 tRNA(arg) + 19 tRNA(asn) + 27 tRNA(asp) + 19 tRNA(cys) + 16 tRNA(gln) + 34 tRNA(glu) + 28 tRNA(gly) + 13 tRNA(his) + 29 tRNA(ile) + 47 tRNA(leu) + 33 tRNA(lys) + 15 tRNA(met) + 22 tRNA(phe) + 20 tRNA(pro) + 37 tRNA(ser) + 18 tRNA(thr) + 14 tRNA(tyr) + 27 tRNA(val) in the cytosol. HMR_5173, no gene assigned.
- 1425 ATP + 32 glycyl-tRNA(gly) + 1900 H2O + 34 L-alanyl-tRNA(ala) + 22 L-arginyl-tRNA(arg) + 20 L-asparaginyl-tRNA(asn) + 22 L-aspartyl-tRNA(asp) + 10 L-cysteinyl-tRNA(cys) + 13 L-glutaminyl-tRNA(gln) + 31 L-glutamyl-tRNA(glu) + 16 L-histidyl-tRNA(his) + 25 L-isoleucyl-tRNA(ile) + 38 L-leucyl-tRNA(leu) + 35 L-lysyl-tRNA(lys) + 7 L-methionyl-tRNA(met) + 21 L-phenylalanyl-tRNA(phe) + 20 L-prolyl-tRNA(pro) + 43 L-seryl-tRNA(ser) + 25 L-threonyl-tRNA(thr) + 9 L-tryptophanyl-tRNA(trp) + 17 L-tyrosyl-tRNA(tyr) + 35 L-valyl-tRNA(val) -> 1425 ADP + LPL + 1425 Pi + 34 tRNA(ala) + 22 tRNA(arg) + 20 tRNA(asn) + 22 tRNA(asp) + 10 tRNA(cys) + 13 tRNA(gln) + 31 tRNA(glu) + 32 tRNA(gly) + 16 tRNA(his) + 25 tRNA(ile) + 38 tRNA(leu) + 35 tRNA(lys) + 7 tRNA(met) + 21 tRNA(phe) + 20 tRNA(pro) + 43 tRNA(ser) + 25 tRNA(thr) + 17 tRNA(tyr) + 35 tRNA(val) + 9 tryptophan in the cytosol. HMR_5174, no gene assigned.